L-leucine degradation V (oxidative Stickland reaction) in an organism or community that the file does not name
Subsystem of Fischerella-sp-NIES-3754 (paromita98/RECONSTRUCTION-OF-GENOME-SCALE-METABOLIC-MODEL), a genome-scale metabolic model of an organism or community that the file does not name. It holds 3 reactions.

1. L-Leucine:2-oxoglutarate aminotransferase (rxn00806_c0), EC 2.6.1.42
   2-Oxoglutarate + L-Leucine <-> L-Glutamate + 4MOP  (cytosol)

2. L-Valine:2-oxoglutarate aminotransferase (rxn00903_c0), EC 2.6.1.42
   2-Oxoglutarate + L-Valine <-> L-Glutamate + 3-Methyl-2-oxobutanoate  (cytosol)

3. L-Isoleucine:2-oxoglutarate aminotransferase (rxn01575_c0), EC 2.6.1.42
   2-Oxoglutarate + L-Isoleucine <-> L-Glutamate + 3MOP  (cytosol)